Psychrobacter_sp_S10_bc08_testmultiplegenomes (TheMEMOLab/SalmonMicrobialGenomeAtlas_SMGA): Glycerolipid metabolism
Organism: an organism or community that the file does not name
3 reactions and 11 genes.
The model file names no subsystems; reactions are grouped by the subsystem or pathway that their identifiers have in BiGG, VMH, KEGG or MetaCyc, so a group may be only a fragment of its pathway.

reaction | equation | compartment | EC | gene rule | PMID
ATP glycerol 3 phosphotransferase | ATP + Glycerol => H+ + ADP + Glycerol 3-phosphate | cytosol | 2.7.1.30 | Psychrobacter_sp._S10_bc08__testmultiplegenomes.RAST.CDS.2660 | -
Glycerol NAD plus oxidoreductase | Nicotinamide adenine dinucleotide + Glycerol <=> H+ + Nicotinamide adenine dinucleotide - reduced + D-Glyceraldehyde | cytosol | 1.1.1.-, 1.1.1.1, 1.1.1.21 | Psychrobacter_sp._S10_bc08__testmultiplegenomes.RAST.CDS.1672 or Psychrobacter_sp._S10_bc08__testmultiplegenomes.RAST.CDS.2178 or Psychrobacter_sp._S10_bc08__testmultiplegenomes.RAST.CDS.900 or Psychrobacter_sp._S10_bc08__testmultiplegenomes.RAST.CDS.1595 | -
D Glyceraldehyde NAD plus oxidoreductase | H2O + Nicotinamide adenine dinucleotide + D-Glyceraldehyde => 2 H+ + Nicotinamide adenine dinucleotide - reduced + glyc_R | cytosol | 1.2.1.3 | Psychrobacter_sp._S10_bc08__testmultiplegenomes.RAST.CDS.1520 or Psychrobacter_sp._S10_bc08__testmultiplegenomes.RAST.CDS.2610 or Psychrobacter_sp._S10_bc08__testmultiplegenomes.RAST.CDS.1955 or Psychrobacter_sp._S10_bc08__testmultiplegenomes.RAST.CDS.1956 or Psychrobacter_sp._S10_bc08__testmultiplegenomes.RAST.CDS.2067 or Psychrobacter_sp._S10_bc08__testmultiplegenomes.RAST.CDS.2300 | -